Cardiolipin Biosynthesis CL(14:0/15:0/a-15:0/i-22:0) (PW201204)

Organism: Homo sapiens
Category: Metabolic

Summary:
Cardiolipin (CL) is an important component of the inner mitochondrial membrane where it constitutes about 20% of the total lipid composition. It is essential for the optimal function of numerous enzymes that are involved in mitochondrial energy metabolism (Wikipedia). Cardiolipin biosynthesis occurs mainly in the mitochondria, but there also exists an alternative synthesis route for CDP-diacylglycerol that takes place in the endoplasmic reticulum. This second route may supplement this pathway. All membrane-localized enzymes are coloured dark green in the image. First, dihydroxyacetone phosphate (or glycerone phosphate) from glycolysis is used by the cytosolic enzyme glycerol-3-phosphate dehydrogenase [NAD(+)] to synthesize sn-glycerol 3-phosphate. Second, the mitochondrial outer membrane enzyme glycerol-3-phosphate acyltransferase esterifies an acyl-group to the sn-1 position of sn-glycerol 3-phosphate to form 1-acyl-sn-glycerol 3-phosphate (lysophosphatidic acid or LPA). Third, the enzyme 1-acyl-sn-glycerol-3-phosphate acyltransferase converts LPA into phosphatidic acid (PA or 1,2-diacyl-sn-glycerol 3-phosphate) by esterifying an acyl-group to the sn-2 position of the glycerol backbone. PA is then transferred to the inner mitochondrial membrane to continue cardiolipin synthesis. Fourth, magnesium-dependent phosphatidate cytidylyltransferase catalyzes the conversion of PA into CDP-diacylglycerol. Fifth, CDP-diacylglycerol--glycerol-3-phosphate 3-phosphatidyltransferase synthesizes phosphatidylglycerophosphate (PGP). Sixth, phosphatidylglycerophosphatase and protein-tyrosine phosphatase dephosphorylates PGP to form phosphatidylglycerol (PG). Last, cardiolipin synthase catalyzes the synthesis of cardiolipin by transferring a phosphatidyl group from a second CDP-diacylglycerol to PG. It requires a divalent metal cation cofactor.

Reactions among these elements:
1. Dihydroxyacetone phosphate + NADH => Glycerol 3-phosphate + NAD; catalysed by Glycerol-3-phosphate dehydrogenase [NAD(+)], cytoplasmic (GPD1)
2. CDP-DG(14:0/15:0) + Glycerol 3-phosphate => PGP(14:0/15:0) + Cytidine monophosphate; catalysed by CDP-diacylglycerol--glycerol-3-phosphate 3-phosphatidyltransferase, mitochondrial
3. Tetradecanoyl-CoA  + Glycerol 3-phosphate => Coenzyme A + LysoPA(14:0/0:0); catalysed by Glycerol-3-phosphate acyltransferase (GPAM), glycerol-3-phosphate acyltransferase
4. LysoPA(14:0/0:0) + Pentadecanoyl-CoA => Coenzyme A + PA(14:0/15:0); catalysed by 1-Acyl-sn-glycerol-3-phosphate acyltransferase epsilon

Proteins:
Glycerol-3-phosphate dehydrogenase [NAD(+)], cytoplasmic (GPD1, P21695); 1-Acyl-sn-glycerol-3-phosphate acyltransferase epsilon (AGPAT5, Q9NUQ2); Phosphatidate cytidylyltransferase 2 (CDS2, O95674); CDP-diacylglycerol--glycerol-3-phosphate 3-phosphatidyltransferase, mitochondrial (PGS1, Q32NB8); Phosphatidylglycerophosphatase and protein-tyrosine phosphatase 1 (PTPMT1, Q8WUK0); Cardiolipin synthase (CRLS1, Q9UJA2); Glycerol-3-phosphate acyltransferase

Genes in the diagram:
GPAM

Metabolites:
CDP-DG(14:0/15:0); CDP-DG(a-15:0/i-22:0); Coenzyme A; Cytidine monophosphate; Cytidine triphosphate; Dihydroxyacetone phosphate; Glycerol 3-phosphate; Hydrogen Ion; LysoPA(14:0/0:0); NAD; NADH; PA(14:0/15:0); Pentadecanoyl-CoA; PG(16:0/16:0); PGP(14:0/15:0); Phosphate; Pyrophosphate; Tetradecanoyl-CoA ; Water

References:
PMID 16678169, PMID 21173190, PMID 22409430, PMID 18238778, PMID 16460752